P1_B6 (Mvgnu/glyclact): Fructose and mannose metabolism
Organism: an organism or community that the file does not name
4 reactions and 6 genes.
The model file names no subsystems; reactions are grouped by the subsystem or pathway that their identifiers have in BiGG, VMH, KEGG or MetaCyc, so a group may be only a fragment of its pathway.

1. A6PAG
   ATP + D-Galactose => ADP + D-Galactose 6-phosphate + H+  (cytosol)

2. D Fructose 1 phosphate D glyceraldehyde 3 phosphate lyase, EC 4.1.2.13
   D-Fructose 1-phosphate <=> Dihydroxyacetone phosphate + D-Glyceraldehyde  (cytosol)
   Genes: ODOCAPHA_01705 or ODOCAPHA_01706 or ODOCAPHA_04370

3. L-rhamnose transport via proton symport
   H+ [extracellular space] + L-Rhamnose [extracellular space] => H+ [cytosol] + L-Rhamnose [cytosol]
   Genes: ODOCAPHA_02090

4. D sorbitol dehydrogenase  D fructose producing, EC 1.1.1.14, 1.1.1.15
   NAD+ + D-Sorbitol => D-Fructose + H+ + NADH  (cytosol)
   Genes: ODOCAPHA_00624 or ODOCAPHA_00626